Reactions with no subsystem in an organism or community that the file does not name (part 16 of 16)
Subsystem of community_NP (SophiaSantos/DesignOptimizationMicrobialCommunities), a genome-scale metabolic model of an organism or community that the file does not name. It holds 2073 reactions.

1947. ATP + L-Serine + tRNA(Ser) => AMP + Diphosphate + L-Seryl-tRNA(Ser) (tscotoductus) (R03662__cytop_tscotoductus)
   L-Serine (tscotoductus) + tRNA(Ser) (tscotoductus) + ATP (tscotoductus) → Diphosphate (tscotoductus) + AMP (tscotoductus) + L-Seryl-tRNA(Ser) (tscotoductus)  (cytoplasmic (tscotoductus))

1948. ATP + L-Threonine + tRNA(Thr) => AMP + Diphosphate + L-Threonyl-tRNA(Thr) (tscotoductus) (R03663__cytop_tscotoductus)
   L-Threonine (tscotoductus) + tRNA(Thr) (tscotoductus) + ATP (tscotoductus) → Diphosphate (tscotoductus) + AMP (tscotoductus) + L-Threonyl-tRNA(Thr) (tscotoductus)  (cytoplasmic (tscotoductus))

1949. ATP + L-Tryptophan + tRNA(Trp) => AMP + Diphosphate + L-Tryptophanyl-tRNA(Trp) (tscotoductus) (R03664__cytop_tscotoductus)
   L-Tryptophan (tscotoductus) + tRNA(Trp) (tscotoductus) + ATP (tscotoductus) → Diphosphate (tscotoductus) + AMP (tscotoductus) + L-Tryptophanyl-tRNA(Trp) (tscotoductus)  (cytoplasmic (tscotoductus))

1950. ATP + L-Tyrosine + tRNA(Tyr) => AMP + Diphosphate + L-Tyrosyl-tRNA(Tyr) (tscotoductus) (R02918__cytop_tscotoductus)
   tRNA(Tyr) (tscotoductus) + ATP (tscotoductus) + L-Tyrosine (tscotoductus) → Diphosphate (tscotoductus) + AMP (tscotoductus) + L-Tyrosyl-tRNA(Tyr) (tscotoductus)  (cytoplasmic (tscotoductus))

1951. ATP + L-Valine + tRNA(Val) => AMP + Diphosphate + L-Valyl-tRNA(Val) (tscotoductus) (R03665__cytop_tscotoductus)
   tRNA(Val) (tscotoductus) + L-Valine (tscotoductus) + ATP (tscotoductus) → Diphosphate (tscotoductus) + L-Valyl-tRNA(Val) (tscotoductus) + AMP (tscotoductus)  (cytoplasmic (tscotoductus))

1952. (S)-Malate <=> Fumarate + H2O (tscotoductus) (R01082__cytop_tscotoductus)
   (S)-Malate (tscotoductus) ⇌ Fumarate (tscotoductus) + H2O (tscotoductus)  (cytoplasmic (tscotoductus))

1953. Ubiquinone + Succinate <=> Ubiquinol + Fumarate (tscotoductus) (R02164__cytop_tscotoductus)
   Succinate (tscotoductus) + Ubiquinone (tscotoductus) ⇌ Ubiquinol (tscotoductus) + Fumarate (tscotoductus)  (cytoplasmic (tscotoductus))

1954. L-Histidinol phosphate + H2O => L-Histidinol + Orthophosphate (tscotoductus) (R03013__cytop_tscotoductus)
   L-Histidinol phosphate (tscotoductus) + H2O (tscotoductus) → L-Histidinol (tscotoductus) + Orthophosphate (tscotoductus)  (cytoplasmic (tscotoductus))

1955. Nicotinate D-ribonucleotide + H2O => Nicotinate D-ribonucleoside + Orthophosphate (tscotoductus) (R03346__cytop_tscotoductus)
   Nicotinate D-ribonucleotide (tscotoductus) + H2O (tscotoductus) → Nicotinate D-ribonucleoside (tscotoductus) + Orthophosphate (tscotoductus)  (cytoplasmic (tscotoductus))

1956. Deamino-NAD+ + H2O <=> AMP + Nicotinate D-ribonucleotide (tscotoductus) (R03004__cytop_tscotoductus)
   Deamino-NAD+ (tscotoductus) + H2O (tscotoductus) ⇌ AMP (tscotoductus) + Nicotinate D-ribonucleotide (tscotoductus)  (cytoplasmic (tscotoductus))

1957. (S)-3-Hydroxyoctanoyl-CoA <=> trans-Oct-2-enoyl-CoA + H2O (tscotoductus) (R04746__cytop_tscotoductus)
   (S)-3-Hydroxyoctanoyl-CoA (tscotoductus) ⇌ trans-Oct-2-enoyl-CoA (tscotoductus) + H2O (tscotoductus)  (cytoplasmic (tscotoductus))

1958. H2O + Thiamin monophosphate => Orthophosphate + Thiamine (tscotoductus) (R02135__cytop_tscotoductus)
   Thiamin monophosphate (tscotoductus) + H2O (tscotoductus) → Orthophosphate (tscotoductus) + Thiamine (tscotoductus)  (cytoplasmic (tscotoductus))

1959. H2O + Thiamine => 4-Amino-5-hydroxymethyl-2-methylpyrimidine + 5-(2-Hydroxyethyl)-4-methylthiazole + H+ (tscotoductus) (R02133__cytop_tscotoductus)
   Thiamine (tscotoductus) + H2O (tscotoductus) → 5-(2-Hydroxyethyl)-4-methylthiazole (tscotoductus) + 4-Amino-5-hydroxymethyl-2-methylpyrimidine (tscotoductus) + H+ (tscotoductus)  (cytoplasmic (tscotoductus))

1960. ATP + 4-Amino-5-hydroxymethyl-2-methylpyrimidine <=> ADP + 4-Amino-2-methyl-5-(phosphooxymethyl)pyrimidine (tscotoductus) (R03471__cytop_tscotoductus)
   ATP (tscotoductus) + 4-Amino-5-hydroxymethyl-2-methylpyrimidine (tscotoductus) ⇌ ADP (tscotoductus) + 4-Amino-2-methyl-5-(phosphooxymethyl)pyrimidine (tscotoductus)  (cytoplasmic (tscotoductus))

1961. ATP + 5-(2-Hydroxyethyl)-4-methylthiazole <=> ADP + 4-Methyl-5-(2-phosphooxyethyl)thiazole (tscotoductus) (R04448__cytop_tscotoductus)
   5-(2-Hydroxyethyl)-4-methylthiazole (tscotoductus) + ATP (tscotoductus) ⇌ ADP (tscotoductus) + 4-Methyl-5-(2-phosphooxyethyl)thiazole (tscotoductus)  (cytoplasmic (tscotoductus))

1962. UDP-glucose + H2O => UMP + D-Glucose 1-phosphate (tscotoductus) (R00287__cytop_tscotoductus)
   H2O (tscotoductus) + UDP-glucose (tscotoductus) → D-Glucose 1-phosphate (tscotoductus) + UMP (tscotoductus)  (cytoplasmic (tscotoductus))

1963. trans,trans-Farnesyl diphosphate + Isopentenyl diphosphate => Diphosphate + Geranylgeranyl diphosphate (tscotoductus) (R02061__cytop_tscotoductus)
   Isopentenyl diphosphate (tscotoductus) + trans,trans-Farnesyl diphosphate (tscotoductus) → Diphosphate (tscotoductus) + Geranylgeranyl diphosphate (tscotoductus)  (cytoplasmic (tscotoductus))

1964. ATP + D-Glycerate <=> ADP + 3-Phospho-D-glycerate (tscotoductus) (R01514__cytop_tscotoductus)
   ATP (tscotoductus) + D-Glycerate (tscotoductus) ⇌ ADP (tscotoductus) + 3-Phospho-D-glycerate (tscotoductus)  (cytoplasmic (tscotoductus))

1965. 2-Phospho-D-glycerate <=> 3-Phospho-D-glycerate (tscotoductus) (R01518__cytop_tscotoductus)
   2-Phospho-D-glycerate (tscotoductus) ⇌ 3-Phospho-D-glycerate (tscotoductus)  (cytoplasmic (tscotoductus))

1966. H2O + L-Glutamine + 5-Phospho-alpha-D-ribose 1-diphosphate => Diphosphate + L-Glutamate + 5-Phosphoribosylamine (tscotoductus) (R01072__cytop_tscotoductus)
   L-Glutamine (tscotoductus) + H2O (tscotoductus) + 5-Phospho-alpha-D-ribose 1-diphosphate (tscotoductus) → Diphosphate (tscotoductus) + 5-Phosphoribosylamine (tscotoductus) + L-Glutamate (tscotoductus)  (cytoplasmic (tscotoductus))

1967. Xanthosine 5'-phosphate + Diphosphate => Xanthine + 5-Phospho-alpha-D-ribose 1-diphosphate (tscotoductus) (R02142__cytop_tscotoductus)
   Xanthine (tscotoductus) + 5-Phospho-alpha-D-ribose 1-diphosphate (tscotoductus) → Diphosphate (tscotoductus) + Xanthosine 5'-phosphate (tscotoductus)  (cytoplasmic (tscotoductus))

1968. Xanthosine 5'-phosphate + H2O => Xanthosine + Orthophosphate (tscotoductus) (R02719__cytop_tscotoductus)
   H2O (tscotoductus) + Xanthosine 5'-phosphate (tscotoductus) → Xanthosine (tscotoductus) + Orthophosphate (tscotoductus)  (cytoplasmic (tscotoductus))

1969. ATP + Xanthosine 5'-phosphate + L-Glutamine + H2O => AMP + Diphosphate + GMP + L-Glutamate (tscotoductus) (R01231__cytop_tscotoductus)
   L-Glutamine (tscotoductus) + ATP (tscotoductus) + H2O (tscotoductus) + Xanthosine 5'-phosphate (tscotoductus) → Diphosphate (tscotoductus) + AMP (tscotoductus) + L-Glutamate (tscotoductus) + GMP (tscotoductus)  (cytoplasmic (tscotoductus))

1970. ATP + 5-Phospho-alpha-D-ribose 1-diphosphate => Diphosphate + 1-(5-Phospho-D-ribosyl)-ATP (tscotoductus) (R01071__cytop_tscotoductus)
   ATP (tscotoductus) + 5-Phospho-alpha-D-ribose 1-diphosphate (tscotoductus) → 1-(5-Phospho-D-ribosyl)-ATP (tscotoductus) + Diphosphate (tscotoductus)  (cytoplasmic (tscotoductus))

1971. H2O + 1-(5-Phospho-D-ribosyl)-ATP => Diphosphate + Phosphoribosyl-AMP (tscotoductus) (R04035__cytop_tscotoductus)
   1-(5-Phospho-D-ribosyl)-ATP (tscotoductus) + H2O (tscotoductus) → Diphosphate (tscotoductus) + Phosphoribosyl-AMP (tscotoductus)  (cytoplasmic (tscotoductus))

1972. Phosphoribosyl-AMP + H2O <=> 5-(5-Phospho-D-ribosylaminoformimino)-1-(5-phosphoribosyl)-imidazole-4-carboxamide (tscotoductus) (R04037__cytop_tscotoductus)
   H2O (tscotoductus) + Phosphoribosyl-AMP (tscotoductus) ⇌ 5-(5-Phospho-D-ribosylaminoformimino)-1-(5-phosphoribosyl)-imidazole-4-carboxamide (tscotoductus)  (cytoplasmic (tscotoductus))

1973. 5-(5-Phospho-D-ribosylaminoformimino)-1-(5-phosphoribosyl)-imidazole-4-carboxamide <=> N-(5'-Phospho-D-1'-ribulosylformimino)-5-amino-1-(5''-phospho-D-ribosyl)-4-imidazolecarboxamide (tscotoductus) (R04640__cytop_tscotoductus)
   5-(5-Phospho-D-ribosylaminoformimino)-1-(5-phosphoribosyl)-imidazole-4-carboxamide (tscotoductus) ⇌ N-(5'-Phospho-D-1'-ribulosylformimino)-5-amino-1-(5''-phospho-D-ribosyl)-4-imidazolecarboxamide (tscotoductus)  (cytoplasmic (tscotoductus))

1974. L-Glutamine + N-(5'-Phospho-D-1'-ribulosylformimino)-5-amino-1-(5''-phospho-D-ribosyl)-4-imidazolecarboxamide => L-Glutamate + D-erythro-1-(Imidazol-4-yl)glycerol 3-phosphate + 1-(5'-Phosphoribosyl)-5-amino-4-imidazolecarboxamide (tscotoductus) (R04558__cytop_tscotoductus)
   L-Glutamine (tscotoductus) + N-(5'-Phospho-D-1'-ribulosylformimino)-5-amino-1-(5''-phospho-D-ribosyl)-4-imidazolecarboxamide (tscotoductus) → D-erythro-1-(Imidazol-4-yl)glycerol 3-phosphate (tscotoductus) + 1-(5'-Phosphoribosyl)-5-amino-4-imidazolecarboxamide (tscotoductus) + L-Glutamate (tscotoductus)  (cytoplasmic (tscotoductus))

1975. D-erythro-1-(Imidazol-4-yl)glycerol 3-phosphate => 3-(Imidazol-4-yl)-2-oxopropyl phosphate + H2O (tscotoductus) (R03457__cytop_tscotoductus)
   D-erythro-1-(Imidazol-4-yl)glycerol 3-phosphate (tscotoductus) → 3-(Imidazol-4-yl)-2-oxopropyl phosphate (tscotoductus) + H2O (tscotoductus)  (cytoplasmic (tscotoductus))

1976. Phosphatidylserine => Phosphatidylethanolamine + CO2 (tscotoductus) (R02055__cytop_tscotoductus)
   Phosphatidylserine (tscotoductus) → Phosphatidylethanolamine (tscotoductus) + CO2 (tscotoductus)  (cytoplasmic (tscotoductus))

1977. 2 ATP + H2O + CO2 + L-Glutamine => Orthophosphate + 2 ADP + L-Glutamate + Carbamoyl phosphate (tscotoductus) (R00575__cytop_tscotoductus)
   L-Glutamine (tscotoductus) + CO2 (tscotoductus) + 2 ATP (tscotoductus) + H2O (tscotoductus) → 2 ADP (tscotoductus) + Orthophosphate (tscotoductus) + L-Glutamate (tscotoductus) + Carbamoyl phosphate (tscotoductus)  (cytoplasmic (tscotoductus))

1978. ADP + Carbamoyl phosphate => ATP + Carbamate (tscotoductus) (R01395__cytop_tscotoductus)
   ADP (tscotoductus) + Carbamoyl phosphate (tscotoductus) → ATP (tscotoductus) + Carbamate (tscotoductus)  (cytoplasmic (tscotoductus))

1979. L-Serine + Tetrahydrofolate => H2O + Glycine + 5,10-Methylenetetrahydrofolate (tscotoductus) (R00945__cytop_tscotoductus)
   L-Serine (tscotoductus) + Tetrahydrofolate (tscotoductus) → 5,10-Methylenetetrahydrofolate (tscotoductus) + Glycine (tscotoductus) + H2O (tscotoductus)  (cytoplasmic (tscotoductus))

1980. Glycine + Lipoylprotein => [Protein]-S8-aminomethyldihydrolipoyllysine + CO2 (tscotoductus) (R03425__cytop_tscotoductus)
   Glycine (tscotoductus) + Lipoylprotein (tscotoductus) → CO2 (tscotoductus) + [Protein]-S8-aminomethyldihydrolipoyllysine (tscotoductus)  (cytoplasmic (tscotoductus))

1981. L-1-Pyrroline-3-hydroxy-5-carboxylate + H2O => L-4-Hydroxyglutamate semialdehyde (tscotoductus) (R04443__cytop_tscotoductus)
   L-1-Pyrroline-3-hydroxy-5-carboxylate (tscotoductus) + H2O (tscotoductus) → L-4-Hydroxyglutamate semialdehyde (tscotoductus)  (cytoplasmic (tscotoductus))

1982. 2-Deoxy-D-ribose 5-phosphate <=> D-Glyceraldehyde 3-phosphate + Acetaldehyde (tscotoductus) (R01066__cytop_tscotoductus)
   2-Deoxy-D-ribose 5-phosphate (tscotoductus) ⇌ D-Glyceraldehyde 3-phosphate (tscotoductus) + Acetaldehyde (tscotoductus)  (cytoplasmic (tscotoductus))

1983. Sedoheptulose 7-phosphate + D-Glyceraldehyde 3-phosphate <=> D-Erythrose 4-phosphate + D-Fructose 6-phosphate (tscotoductus) (R08575__cytop_tscotoductus)
   D-Glyceraldehyde 3-phosphate (tscotoductus) + Sedoheptulose 7-phosphate (tscotoductus) ⇌ D-Erythrose 4-phosphate (tscotoductus) + D-Fructose 6-phosphate (tscotoductus)  (cytoplasmic (tscotoductus))

1984. D-Mannose 6-phosphate <=> D-Fructose 6-phosphate (tscotoductus) (R00772__cytop_tscotoductus)
   D-Mannose 6-phosphate (tscotoductus) ⇌ D-Fructose 6-phosphate (tscotoductus)  (cytoplasmic (tscotoductus))

1985. L-Serine + Indole => L-Tryptophan + H2O (tscotoductus) (R00674__cytop_tscotoductus)
   L-Serine (tscotoductus) + Indole (tscotoductus) → L-Tryptophan (tscotoductus) + H2O (tscotoductus)  (cytoplasmic (tscotoductus))

1986. D-Ribulose 5-phosphate => L-3,4-Dihydroxybutan-2-one 4-phosphate + Formate (tscotoductus) (R07281__cytop_tscotoductus)
   D-Ribulose 5-phosphate (tscotoductus) → L-3,4-Dihydroxybutan-2-one 4-phosphate (tscotoductus) + Formate (tscotoductus)  (cytoplasmic (tscotoductus))

1987. 5-Amino-6-(1-D-ribitylamino)uracil + L-3,4-Dihydroxybutan-2-one 4-phosphate => 6,7-Dimethyl-8-(D-ribityl)lumazine + 2 H2O + Orthophosphate (tscotoductus) (R04457__cytop_tscotoductus)
   L-3,4-Dihydroxybutan-2-one 4-phosphate (tscotoductus) + 5-Amino-6-(1-D-ribitylamino)uracil (tscotoductus) → 6,7-Dimethyl-8-(D-ribityl)lumazine (tscotoductus) + Orthophosphate (tscotoductus) + 2 H2O (tscotoductus)  (cytoplasmic (tscotoductus))

1988. 2 6,7-Dimethyl-8-(D-ribityl)lumazine => Riboflavin + 5-Amino-6-(1-D-ribitylamino)uracil (tscotoductus) (R00066__cytop_tscotoductus)
   2 6,7-Dimethyl-8-(D-ribityl)lumazine (tscotoductus) → 5-Amino-6-(1-D-ribitylamino)uracil (tscotoductus) + Riboflavin (tscotoductus)  (cytoplasmic (tscotoductus))

1989. ATP + Riboflavin <=> ADP + FMN (tscotoductus) (R00549__cytop_tscotoductus)
   ATP (tscotoductus) + Riboflavin (tscotoductus) ⇌ ADP (tscotoductus) + FMN (tscotoductus)  (cytoplasmic (tscotoductus))

1990. FMN + H2O => Riboflavin + Orthophosphate (tscotoductus) (R00548__cytop_tscotoductus)
   FMN (tscotoductus) + H2O (tscotoductus) → Orthophosphate (tscotoductus) + Riboflavin (tscotoductus)  (cytoplasmic (tscotoductus))

1991. ATP + FMN => Diphosphate + FAD (tscotoductus) (R00161__cytop_tscotoductus)
   ATP (tscotoductus) + FMN (tscotoductus) → Diphosphate (tscotoductus) + FAD (tscotoductus)  (cytoplasmic (tscotoductus))

1992. FAD + Lauroyl-CoA => FADH2 + 2-trans-Dodecenoyl-CoA (tscotoductus) (R03857__cytop_tscotoductus)
   FAD (tscotoductus) + Lauroyl-CoA (tscotoductus) → FADH2 (tscotoductus) + 2-trans-Dodecenoyl-CoA (tscotoductus)  (cytoplasmic (tscotoductus))

1993. Tetradecanoyl-CoA + FAD => trans-Tetradec-2-enoyl-CoA + FADH2 (tscotoductus) (R03990__cytop_tscotoductus)
   Tetradecanoyl-CoA (tscotoductus) + FAD (tscotoductus) → trans-Tetradec-2-enoyl-CoA (tscotoductus) + FADH2 (tscotoductus)  (cytoplasmic (tscotoductus))

1994. (S)-3-Hydroxytetradecanoyl-CoA <=> trans-Tetradec-2-enoyl-CoA + H2O (tscotoductus) (R04740__cytop_tscotoductus)
   (S)-3-Hydroxytetradecanoyl-CoA (tscotoductus) ⇌ trans-Tetradec-2-enoyl-CoA (tscotoductus) + H2O (tscotoductus)  (cytoplasmic (tscotoductus))

1995. FAD + H2O => AMP + FMN (tscotoductus) (R00160__cytop_tscotoductus)
   FAD (tscotoductus) + H2O (tscotoductus) → AMP (tscotoductus) + FMN (tscotoductus)  (cytoplasmic (tscotoductus))

1996. N-(5-Phospho-D-ribosyl)anthranilate <=> 1-(2-Carboxyphenylamino)-1-deoxy-D-ribulose 5-phosphate (tscotoductus) (R03509__cytop_tscotoductus)
   N-(5-Phospho-D-ribosyl)anthranilate (tscotoductus) ⇌ 1-(2-Carboxyphenylamino)-1-deoxy-D-ribulose 5-phosphate (tscotoductus)  (cytoplasmic (tscotoductus))

1997. 1-(2-Carboxyphenylamino)-1-deoxy-D-ribulose 5-phosphate => Indoleglycerol phosphate + CO2 + H2O (tscotoductus) (R03508__cytop_tscotoductus)
   1-(2-Carboxyphenylamino)-1-deoxy-D-ribulose 5-phosphate (tscotoductus) → CO2 (tscotoductus) + H2O (tscotoductus) + Indoleglycerol phosphate (tscotoductus)  (cytoplasmic (tscotoductus))

1998. O-Phospho-L-serine + Hydrogen sulfide => L-Cysteine + Orthophosphate (tscotoductus) (R07274__cytop_tscotoductus)
   O-Phospho-L-serine (tscotoductus) + Hydrogen sulfide (tscotoductus) → L-Cysteine (tscotoductus) + Orthophosphate (tscotoductus)  (cytoplasmic (tscotoductus))

1999. S-Adenosyl-L-homocysteine + H2O <=> Adenosine + L-Homocysteine (tscotoductus) (R00192__cytop_tscotoductus)
   H2O (tscotoductus) + S-Adenosyl-L-homocysteine (tscotoductus) ⇌ Adenosine (tscotoductus) + L-Homocysteine (tscotoductus)  (cytoplasmic (tscotoductus))

2000. Adenosine + H2O => Ammonia + Inosine (tscotoductus) (R01560__cytop_tscotoductus)
   Adenosine (tscotoductus) + H2O (tscotoductus) → Inosine (tscotoductus) + Ammonia (tscotoductus)  (cytoplasmic (tscotoductus))

2001. ATP + CO2 + Aminoimidazole ribotide => Orthophosphate + ADP + 5-Carboxyamino-1-(5-phospho-D-ribosyl)imidazole (tscotoductus) (R07404__cytop_tscotoductus)
   CO2 (tscotoductus) + ATP (tscotoductus) + Aminoimidazole ribotide (tscotoductus) → ADP (tscotoductus) + Orthophosphate (tscotoductus) + 5-Carboxyamino-1-(5-phospho-D-ribosyl)imidazole (tscotoductus)  (cytoplasmic (tscotoductus))

2002. 5-Carboxyamino-1-(5-phospho-D-ribosyl)imidazole => 1-(5-Phospho-D-ribosyl)-5-amino-4-imidazolecarboxylate (tscotoductus) (R07405__cytop_tscotoductus)
   5-Carboxyamino-1-(5-phospho-D-ribosyl)imidazole (tscotoductus) → 1-(5-Phospho-D-ribosyl)-5-amino-4-imidazolecarboxylate (tscotoductus)  (cytoplasmic (tscotoductus))

2003. Pimeloyl-[acyl-carrier protein] methyl ester + H2O => Pimeloyl-[acyl-carrier protein] + Methanol (tscotoductus) (R09725__cytop_tscotoductus)
   H2O (tscotoductus) + Pimeloyl-[acyl-carrier protein] methyl ester (tscotoductus) → Methanol (tscotoductus) + Pimeloyl-[acyl-carrier protein] (tscotoductus)  (cytoplasmic (tscotoductus))

2004. 2-Deoxy-D-ribose 1-phosphate <=> 2-Deoxy-D-ribose 5-phosphate (tscotoductus) (R02749__cytop_tscotoductus)
   2-Deoxy-D-ribose 1-phosphate (tscotoductus) ⇌ 2-Deoxy-D-ribose 5-phosphate (tscotoductus)  (cytoplasmic (tscotoductus))

2005. S-Adenosyl-L-methionine + Malonyl-[acyl-carrier protein] => S-Adenosyl-L-homocysteine + Malonyl-[acp] methyl ester (tscotoductus) (R09543__cytop_tscotoductus)
   Malonyl-[acyl-carrier protein] (tscotoductus) + S-Adenosyl-L-methionine (tscotoductus) → S-Adenosyl-L-homocysteine (tscotoductus) + Malonyl-[acp] methyl ester (tscotoductus)  (cytoplasmic (tscotoductus))

2006. Malonyl-[acp] methyl ester + Malonyl-[acyl-carrier protein] => 3-Ketoglutaryl-[acp] methyl ester + CO2 + Acyl-carrier protein (tscotoductus) (R10115__cytop_tscotoductus)
   Malonyl-[acyl-carrier protein] (tscotoductus) + Malonyl-[acp] methyl ester (tscotoductus) → 3-Ketoglutaryl-[acp] methyl ester (tscotoductus) + CO2 (tscotoductus) + Acyl-carrier protein (tscotoductus)  (cytoplasmic (tscotoductus))

2007. S-Adenosyl-L-methionine <=> S-Adenosyl-L-homocysteine (tscotoductus) (R10404__cytop_tscotoductus)
   S-Adenosyl-L-methionine (tscotoductus) ⇌ S-Adenosyl-L-homocysteine (tscotoductus)  (cytoplasmic (tscotoductus))

2008. Hexadecanoyl-[acp] + Malonyl-[acyl-carrier protein] => 3-Oxostearoyl-[acp] + Acyl-carrier protein + CO2 (tscotoductus) (R07762__cytop_tscotoductus)
   Malonyl-[acyl-carrier protein] (tscotoductus) + Hexadecanoyl-[acp] (tscotoductus) → CO2 (tscotoductus) + 3-Oxostearoyl-[acp] (tscotoductus) + Acyl-carrier protein (tscotoductus)  (cytoplasmic (tscotoductus))

2009. Acyl-[acyl-carrier protein] + Malonyl-[acyl-carrier protein] => 3-Oxoacyl-[acyl-carrier protein] + CO2 + Acyl-carrier protein (tscotoductus) (R02768__cytop_tscotoductus)
   Malonyl-[acyl-carrier protein] (tscotoductus) + Acyl-[acyl-carrier protein] (tscotoductus) → CO2 (tscotoductus) + 3-Oxoacyl-[acyl-carrier protein] (tscotoductus) + Acyl-carrier protein (tscotoductus)  (cytoplasmic (tscotoductus))

2010. Tetradecanoyl-[acp] + H2O => Acyl-carrier protein + Tetradecanoic acid (tscotoductus) (R08159__cytop_tscotoductus)
   Tetradecanoyl-[acp] (tscotoductus) + H2O (tscotoductus) → Tetradecanoic acid (tscotoductus) + Acyl-carrier protein (tscotoductus)  (cytoplasmic (tscotoductus))

2011. L-Arogenate => L-Phenylalanine + H2O + CO2 (tscotoductus) (R00691__cytop_tscotoductus)
   L-Arogenate (tscotoductus) → L-Phenylalanine (tscotoductus) + CO2 (tscotoductus) + H2O (tscotoductus)  (cytoplasmic (tscotoductus))

2012. ATP + D-Glucuronate <=> ADP + D-Glucuronate 1-phosphate (tscotoductus) (R01476__cytop_tscotoductus)
   D-Glucuronate (tscotoductus) + ATP (tscotoductus) ⇌ ADP (tscotoductus) + D-Glucuronate 1-phosphate (tscotoductus)  (cytoplasmic (tscotoductus))

2013. 1.0 H2O (cytop) + 1.0 ATP (cytop) + 1.0 Spermidine (cytop) => 1.0 ADP (cytop) + 1.0 Orthophosphate (cytop) + 1.0 Spermidine (cytop) (tscotoductus) (TO3000755_CYTOP__cytop_tscotoductus)
   ATP (tscotoductus) + H2O (tscotoductus) → ADP (tscotoductus) + Orthophosphate (tscotoductus)  (cytoplasmic (tscotoductus))

2014. L-Cystathionine + H2O => L-Cysteine + Ammonia + 2-Oxobutanoate (tscotoductus) (R01001__cytop_tscotoductus)
   L-Cystathionine (tscotoductus) + H2O (tscotoductus) → L-Cysteine (tscotoductus) + 2-Oxobutanoate (tscotoductus) + Ammonia (tscotoductus)  (cytoplasmic (tscotoductus))

2015. GTP + 4 H2O => Formate + 2,5-Diamino-6-(5-phospho-D-ribosylamino)pyrimidin-4(3H)-one + 2 Orthophosphate (tscotoductus) (R00425__cytop_tscotoductus)
   GTP (tscotoductus) + 4 H2O (tscotoductus) → 2,5-Diamino-6-(5-phospho-D-ribosylamino)pyrimidin-4(3H)-one (tscotoductus) + 2 Orthophosphate (tscotoductus) + Formate (tscotoductus)  (cytoplasmic (tscotoductus))

2016. 2,5-Diamino-6-(5-phospho-D-ribosylamino)pyrimidin-4(3H)-one + H2O => 5-Amino-6-(5'-phosphoribosylamino)uracil + Ammonia (tscotoductus) (R03459__cytop_tscotoductus)
   2,5-Diamino-6-(5-phospho-D-ribosylamino)pyrimidin-4(3H)-one (tscotoductus) + H2O (tscotoductus) → 5-Amino-6-(5'-phosphoribosylamino)uracil (tscotoductus) + Ammonia (tscotoductus)  (cytoplasmic (tscotoductus))

2017. 5-Deoxy-D-glucuronate => 3D-3,5/4-Trihydroxycyclohexane-1,2-dione + H2O (tscotoductus) (R08603__cytop_tscotoductus)
   5-Deoxy-D-glucuronate (tscotoductus) → 3D-3,5/4-Trihydroxycyclohexane-1,2-dione (tscotoductus) + H2O (tscotoductus)  (cytoplasmic (tscotoductus))

2018. 3D-3,5/4-Trihydroxycyclohexane-1,2-dione + H2O => 2,4,6/3,5-Pentahydroxycyclohexanone (tscotoductus) (R02782__cytop_tscotoductus)
   3D-3,5/4-Trihydroxycyclohexane-1,2-dione (tscotoductus) + H2O (tscotoductus) → 2,4,6/3,5-Pentahydroxycyclohexanone (tscotoductus)  (cytoplasmic (tscotoductus))

2019. (R)-2,3-Dihydroxy-3-methylbutanoate => 3-Methyl-2-oxobutanoic acid + H2O (tscotoductus) (R04441__cytop_tscotoductus)
   (R)-2,3-Dihydroxy-3-methylbutanoate (tscotoductus) → H2O (tscotoductus) + 3-Methyl-2-oxobutanoic acid (tscotoductus)  (cytoplasmic (tscotoductus))

2020. ATP + H2O <=> Orthophosphate + ADP (tscotoductus) (ATPM__cytop_tscotoductus)
   ATP (tscotoductus) + H2O (tscotoductus) → ADP (tscotoductus) + Orthophosphate (tscotoductus)  (cytoplasmic (tscotoductus))

2021. AMP + H2O => Adenosine + Orthophosphate (tscotoductus) (R00183__cytop_tscotoductus)
   AMP (tscotoductus) + H2O (tscotoductus) → Adenosine (tscotoductus) + Orthophosphate (tscotoductus)  (cytoplasmic (tscotoductus))

2022. ATP + Shikimate <=> ADP + Shikimate 3-phosphate (tscotoductus) (R02412__cytop_tscotoductus)
   Shikimate (tscotoductus) + ATP (tscotoductus) ⇌ ADP (tscotoductus) + Shikimate 3-phosphate (tscotoductus)  (cytoplasmic (tscotoductus))

2023. 1D-myo-Inositol 3-phosphate + H2O => myo-Inositol + Orthophosphate (tscotoductus) (R01187__cytop_tscotoductus)
   1D-myo-Inositol 3-phosphate (tscotoductus) + H2O (tscotoductus) → Orthophosphate (tscotoductus) + myo-Inositol (tscotoductus)  (cytoplasmic (tscotoductus))

2024. ATP + HCO3- => ADP + Carboxyphosphate (tscotoductus) (R10948__cytop_tscotoductus)
   ATP (tscotoductus) + HCO3- (tscotoductus) → Carboxyphosphate (tscotoductus) + ADP (tscotoductus)  (cytoplasmic (tscotoductus))

2025. L-Cystathionine + H2O => L-Homocysteine + Ammonia + Pyruvate (tscotoductus) (R01286__cytop_tscotoductus)
   L-Cystathionine (tscotoductus) + H2O (tscotoductus) → Ammonia (tscotoductus) + L-Homocysteine (tscotoductus) + Pyruvate (tscotoductus)  (cytoplasmic (tscotoductus))

2026. 4 Sulfur + 4 H2O + Oxygen => 2 Hydrogen sulfide + 2 Sulfite (tscotoductus) (R07365__cytop_tscotoductus)
   Oxygen (tscotoductus) + 4 H2O (tscotoductus) + 4 Sulfur (tscotoductus) → 2 Sulfite (tscotoductus) + 2 Hydrogen sulfide (tscotoductus)  (cytoplasmic (tscotoductus))

2027. myo-Inositol phosphate + H2O => myo-Inositol + Orthophosphate (tscotoductus) (R07343__cytop_tscotoductus)
   myo-Inositol phosphate (tscotoductus) + H2O (tscotoductus) → Orthophosphate (tscotoductus) + myo-Inositol (tscotoductus)  (cytoplasmic (tscotoductus))

2028. 5-Amino-6-(5'-phospho-D-ribitylamino)uracil + H2O => 5-Amino-6-(1-D-ribitylamino)uracil + Orthophosphate (tscotoductus) (R07280__cytop_tscotoductus)
   5-Amino-6-(5'-phospho-D-ribitylamino)uracil (tscotoductus) + H2O (tscotoductus) → 5-Amino-6-(1-D-ribitylamino)uracil (tscotoductus) + Orthophosphate (tscotoductus)  (cytoplasmic (tscotoductus))

2029. GTP + H2O => Formamidopyrimidine nucleoside triphosphate (tscotoductus) (R00428__cytop_tscotoductus)
   GTP (tscotoductus) + H2O (tscotoductus) → Formamidopyrimidine nucleoside triphosphate (tscotoductus)  (cytoplasmic (tscotoductus))

2030. ATP + H2O => AMP + Diphosphate (tscotoductus) (R00087__cytop_tscotoductus)
   ATP (tscotoductus) + H2O (tscotoductus) → Diphosphate (tscotoductus) + AMP (tscotoductus)  (cytoplasmic (tscotoductus))

2031. Maltose + H2O => 2 D-Glucose (tscotoductus) (R00028__perip_tscotoductus)
   H2O (tscotoductus) + Maltose (tscotoductus) → 2 D-Glucose (tscotoductus)  (periplasmic (tscotoductus))

2032. Thiosulfate + Cyanide ion => Sulfite + Thiocyanate (tscotoductus) (R01931__cytop_tscotoductus)
   Thiosulfate (tscotoductus) + Cyanide ion (tscotoductus) → Sulfite (tscotoductus) + Thiocyanate (tscotoductus)  (cytoplasmic (tscotoductus))

2033. myo-Inositol 4-phosphate + H2O => myo-Inositol + Orthophosphate (tscotoductus) (R01186__cytop_tscotoductus)
   myo-Inositol 4-phosphate (tscotoductus) + H2O (tscotoductus) → Orthophosphate (tscotoductus) + myo-Inositol (tscotoductus)  (cytoplasmic (tscotoductus))

2034. GTP + H2O => GMP + Diphosphate (tscotoductus) (R00426__cytop_tscotoductus)
   GTP (tscotoductus) + H2O (tscotoductus) → Diphosphate (tscotoductus) + GMP (tscotoductus)  (cytoplasmic (tscotoductus))

2035. 2 5-Aminolevulinate => Porphobilinogen + 2 H2O (tscotoductus) (R00036__cytop_tscotoductus)
   2 5-Aminolevulinate (tscotoductus) → 2 H2O (tscotoductus) + Porphobilinogen (tscotoductus)  (cytoplasmic (tscotoductus))

2036. 4 Porphobilinogen + H2O => Hydroxymethylbilane + 4 Ammonia (tscotoductus) (R00084__cytop_tscotoductus)
   H2O (tscotoductus) + 4 Porphobilinogen (tscotoductus) → 4 Ammonia (tscotoductus) + Hydroxymethylbilane (tscotoductus)  (cytoplasmic (tscotoductus))

2037. Hydroxymethylbilane => H2O + Uroporphyrinogen III (tscotoductus) (R03165__cytop_tscotoductus)
   Hydroxymethylbilane (tscotoductus) → Uroporphyrinogen III (tscotoductus) + H2O (tscotoductus)  (cytoplasmic (tscotoductus))

2038. Uroporphyrinogen III => Coproporphyrinogen III + 4 CO2 (tscotoductus) (R03197__cytop_tscotoductus)
   Uroporphyrinogen III (tscotoductus) → Coproporphyrinogen III (tscotoductus) + 4 CO2 (tscotoductus)  (cytoplasmic (tscotoductus))

2039. Coproporphyrinogen III + Oxygen => Protoporphyrinogen IX + 2 CO2 + 2 H2O (tscotoductus) (R03220__cytop_tscotoductus)
   Oxygen (tscotoductus) + Coproporphyrinogen III (tscotoductus) → 2 CO2 (tscotoductus) + 2 H2O (tscotoductus) + Protoporphyrinogen IX (tscotoductus)  (cytoplasmic (tscotoductus))

2040. Protoporphyrinogen IX + 3 Oxygen => Protoporphyrin + 3 Hydrogen peroxide (tscotoductus) (R03222__cytop_tscotoductus)
   3 Oxygen (tscotoductus) + Protoporphyrinogen IX (tscotoductus) → Protoporphyrin (tscotoductus) + 3 Hydrogen peroxide (tscotoductus)  (cytoplasmic (tscotoductus))

2041. Protoporphyrin + Fe2+ => Heme + 2 H+ (tscotoductus) (R00310__cytop_tscotoductus)
   Fe2+ (tscotoductus) + Protoporphyrin (tscotoductus) → Heme (tscotoductus) + 2 H+ (tscotoductus)  (cytoplasmic (tscotoductus))

2042. ATP + N-Acyl-D-mannosamine => ADP + N-Acyl-D-mannosamine 6-phosphate (tscotoductus) (R02650__cytop_tscotoductus)
   ATP (tscotoductus) + N-Acyl-D-mannosamine (tscotoductus) → ADP (tscotoductus) + N-Acyl-D-mannosamine 6-phosphate (tscotoductus)  (cytoplasmic (tscotoductus))

2043. ATP + GDP <=> ADP + GTP (tscotoductus) (R00330__cytop_tscotoductus)
   ATP (tscotoductus) + GDP (tscotoductus) ⇌ ADP (tscotoductus) + GTP (tscotoductus)  (cytoplasmic (tscotoductus))

2044. 2 Pyruvate => 2-Acetolactate + CO2 (tscotoductus) (R00006__cytop_tscotoductus)
   2-Acetolactate (tscotoductus) + CO2 (tscotoductus) → 2 Pyruvate (tscotoductus)  (cytoplasmic (tscotoductus))

2045. 2-Aminobut-2-enoate + H2O => 2-Oxobutanoate + Ammonia (tscotoductus) (R08637__cytop_tscotoductus)
   2-Aminobut-2-enoate (tscotoductus) + H2O (tscotoductus) → 2-Oxobutanoate (tscotoductus) + Ammonia (tscotoductus)  (cytoplasmic (tscotoductus))

2046. ATP + AMP <=> 2 ADP (tscotoductus) (R00127__cytop_tscotoductus)
   AMP (tscotoductus) + ATP (tscotoductus) ⇌ 2 ADP (tscotoductus)  (cytoplasmic (tscotoductus))

2047. ATP + L-Homoserine => ADP + O-Phospho-L-homoserine (tscotoductus) (R01771__cytop_tscotoductus)
   L-Homoserine (tscotoductus) + ATP (tscotoductus) → ADP (tscotoductus) + O-Phospho-L-homoserine (tscotoductus)  (cytoplasmic (tscotoductus))

2048. O-Phospho-L-homoserine + H2O => L-Threonine + Orthophosphate (tscotoductus) (R01466__cytop_tscotoductus)
   H2O (tscotoductus) + O-Phospho-L-homoserine (tscotoductus) → L-Threonine (tscotoductus) + Orthophosphate (tscotoductus)  (cytoplasmic (tscotoductus))

2049. L-Threonine => 2-Oxobutanoate + Ammonia (tscotoductus) (R00996__cytop_tscotoductus)
   L-Threonine (tscotoductus) → 2-Oxobutanoate (tscotoductus) + Ammonia (tscotoductus)  (cytoplasmic (tscotoductus))

2050. 2-Phospho-D-glycerate + ATP <=> 2,3-Bisphospho-D-glycerate + ADP (tscotoductus) (R02664__perip_tscotoductus)
   ATP (tscotoductus) + 2-Phospho-D-glycerate (tscotoductus) ⇌ ADP (tscotoductus) + 2,3-Bisphospho-D-glycerate (tscotoductus)  (periplasmic (tscotoductus))

2051. (R)-2,3-Dihydroxy-3-methylpentanoate => (S)-3-Methyl-2-oxopentanoic acid + H2O (tscotoductus) (R05070__cytop_tscotoductus)
   (R)-2,3-Dihydroxy-3-methylpentanoate (tscotoductus) → (S)-3-Methyl-2-oxopentanoic acid (tscotoductus) + H2O (tscotoductus)  (cytoplasmic (tscotoductus))

2052. N-((R)-Pantothenoyl)-L-cysteine => Pantetheine + CO2 (tscotoductus) (R02972__cytop_tscotoductus)
   N-((R)-Pantothenoyl)-L-cysteine (tscotoductus) → Pantetheine (tscotoductus) + CO2 (tscotoductus)  (cytoplasmic (tscotoductus))

2053. 2-Phospho-D-glycerate + ATP <=> 2,3-Bisphospho-D-glycerate + ADP (tscotoductus) (R02664__cytop_tscotoductus)
   2-Phospho-D-glycerate (tscotoductus) + ATP (tscotoductus) ⇌ ADP (tscotoductus) + 2,3-Bisphospho-D-glycerate (tscotoductus)  (cytoplasmic (tscotoductus))

2054. dAMP + H2O => Deoxyadenosine + Orthophosphate (tscotoductus) (R02088__cytop_tscotoductus)
   dAMP (tscotoductus) + H2O (tscotoductus) → Deoxyadenosine (tscotoductus) + Orthophosphate (tscotoductus)  (cytoplasmic (tscotoductus))

2055. ATP + H2O => ADP + Orthophosphate (tscotoductus) (R00086__cytop_tscotoductus)
   ATP (tscotoductus) + H2O (tscotoductus) → ADP (tscotoductus) + Orthophosphate (tscotoductus)  (cytoplasmic (tscotoductus))

2056. Thiosulfate + 5 H2O + 8 Ferricytochrome c => 2 Sulfate + 8 Ferrocytochrome c + 10 H+ (tscotoductus) (R10151__cytop_tscotoductus)
   8 Ferricytochrome c (tscotoductus) + Thiosulfate (tscotoductus) + 5 H2O (tscotoductus) → 8 Ferrocytochrome c (tscotoductus) + 10 H+ (tscotoductus) + 2 Sulfate (tscotoductus)  (cytoplasmic (tscotoductus))

2057. 5-Deoxy-D-glucuronate <=> 2-Deoxy-5-keto-D-gluconic acid (tscotoductus) (R08503__cytop_tscotoductus)
   5-Deoxy-D-glucuronate (tscotoductus) ⇌ 2-Deoxy-5-keto-D-gluconic acid (tscotoductus)  (cytoplasmic (tscotoductus))

2058. 2-Deoxy-5-keto-D-gluconic acid + ATP <=> 2-Deoxy-5-keto-D-gluconic acid 6-phosphate + ADP (tscotoductus) (R05661__cytop_tscotoductus)
   2-Deoxy-5-keto-D-gluconic acid (tscotoductus) + ATP (tscotoductus) ⇌ 2-Deoxy-5-keto-D-gluconic acid 6-phosphate (tscotoductus) + ADP (tscotoductus)  (cytoplasmic (tscotoductus))

2059. O-Phospho-L-serine + H2O => L-Serine + Orthophosphate (tscotoductus) (R00582__cytop_tscotoductus)
   O-Phospho-L-serine (tscotoductus) + H2O (tscotoductus) → L-Serine (tscotoductus) + Orthophosphate (tscotoductus)  (cytoplasmic (tscotoductus))

2060. L-Serine => Pyruvate + Ammonia (tscotoductus) (R00220__cytop_tscotoductus)
   L-Serine (tscotoductus) → Ammonia (tscotoductus) + Pyruvate (tscotoductus)  (cytoplasmic (tscotoductus))

2061. L-Serine <=> H2O + Dehydroalanine (tscotoductus) (R00590__cytop_tscotoductus)
   L-Serine (tscotoductus) ⇌ Dehydroalanine (tscotoductus) + H2O (tscotoductus)  (cytoplasmic (tscotoductus))

2062. Dehydroalanine + H2O => Pyruvate + Ammonia (tscotoductus) (R08698__cytop_tscotoductus)
   Dehydroalanine (tscotoductus) + H2O (tscotoductus) → Ammonia (tscotoductus) + Pyruvate (tscotoductus)  (cytoplasmic (tscotoductus))

2063. Dehydroalanine <=> 2-Iminopropanoate (tscotoductus) (R11100__cytop_tscotoductus)
   Dehydroalanine (tscotoductus) ⇌ 2-Iminopropanoate (tscotoductus)  (cytoplasmic (tscotoductus))

2064. 1.0 H2O (cytop) + 1.0 Putrescine (cytop) + 1.0 ATP (cytop) => 1.0 Putrescine (cytop) + 1.0 ADP (cytop) + 1.0 Orthophosphate (cytop) (tscotoductus) (TO3000756_CYTOP__cytop_tscotoductus)
   ATP (tscotoductus) + H2O (tscotoductus) → ADP (tscotoductus) + Orthophosphate (tscotoductus)  (cytoplasmic (tscotoductus))

2065. dCMP + H2O => Deoxycytidine + Orthophosphate (tscotoductus) (R01664__cytop_tscotoductus)
   dCMP (tscotoductus) + H2O (tscotoductus) → Orthophosphate (tscotoductus) + Deoxycytidine (tscotoductus)  (cytoplasmic (tscotoductus))

2066. GTP + H2O => 7,8-Dihydroneopterin 3'-triphosphate + Formate (tscotoductus) (R00424__cytop_tscotoductus)
   GTP (tscotoductus) + H2O (tscotoductus) → 7,8-Dihydroneopterin 3'-triphosphate (tscotoductus) + Formate (tscotoductus)  (cytoplasmic (tscotoductus))

2067. 2-Aminobut-2-enoate <=> 2-Iminobutanoate (tscotoductus) (R11101__cytop_tscotoductus)
   2-Aminobut-2-enoate (tscotoductus) ⇌ 2-Iminobutanoate (tscotoductus)  (cytoplasmic (tscotoductus))

2068. Inositol 1-phosphate + H2O => myo-Inositol + Orthophosphate (tscotoductus) (R01185__cytop_tscotoductus)
   Inositol 1-phosphate (tscotoductus) + H2O (tscotoductus) → Orthophosphate (tscotoductus) + myo-Inositol (tscotoductus)  (cytoplasmic (tscotoductus))

2069. Lactose + H2O <=> alpha-D-Glucose + D-Galactose (damyloliticus) (R01678__cytop_damyloliticus)
   Lactose (damyloliticus) + H2O (damyloliticus) ⇌ D-Galactose (damyloliticus) + alpha-D-Glucose (damyloliticus)  (cytoplasmic (damyloliticus))

2070. D-Glucose + D-Galactose => Lactose + H2O (damyloliticus) (R01100__cytop_damyloliticus)
   D-Glucose (damyloliticus) + D-Galactose (damyloliticus) → Lactose (damyloliticus) + H2O (damyloliticus)  (cytoplasmic (damyloliticus))

2071. Xanthosine 5'-phosphate + H2O => Xanthosine + Orthophosphate (damyloliticus) (R02719__cytop_damyloliticus)
   H2O (damyloliticus) + Xanthosine 5'-phosphate (damyloliticus) → Xanthosine (damyloliticus) + Orthophosphate (damyloliticus)  (cytoplasmic (damyloliticus))

2072. ATP + Sedoheptulose 7-phosphate <=> ADP + Sedoheptulose 1,7-bisphosphate (tscotoductus) (R01843__cytop_tscotoductus)
   Sedoheptulose 7-phosphate (tscotoductus) + ATP (tscotoductus) ⇌ ADP (tscotoductus) + Sedoheptulose 1,7-bisphosphate (tscotoductus)  (cytoplasmic (tscotoductus))

2073. Sedoheptulose 1,7-bisphosphate + H2O => Sedoheptulose 7-phosphate + Orthophosphate (tscotoductus) (R01845__cytop_tscotoductus)
   Sedoheptulose 1,7-bisphosphate (tscotoductus) + H2O (tscotoductus) → Sedoheptulose 7-phosphate (tscotoductus) + Orthophosphate (tscotoductus)  (cytoplasmic (tscotoductus))